Organism: Mus musculus
Category: Metabolic

Summary:
A triglyceride (TG, triacylglycerol, TAG, or triacylglyceride) is an ester derived from glycerol and three fatty acids. Triglycerides are the main constituents of body fat in humans and other animals, as well as vegetable fat. They are also present in the blood to enable the bidirectional transference of adipose fat and blood glucose from the liver, and are a major component of human skin oils (Wikipedia). De novo biosynthesis of triglycerides is also known as the phosphatidic acid pathway, and it is mainly associated with the liver and adipose tissue. All membrane-localized enzymes are coloured dark green in the image. First, dihydroxyacetone phosphate (or glycerone phosphate) from glycolysis is used by the cytosolic enzyme glycerol-3-phosphate dehydrogenase [NAD(+)] to synthesize sn-glycerol 3-phosphate. Second, the mitochondrial outer membrane enzyme glycerol-3-phosphate acyltransferase esterifies an acyl-group to the sn-1 position of sn-glycerol 3-phosphate to form 1-acyl-sn-glycerol 3-phosphate (lysophosphatidic acid or LPA). The next three steps are localized to the endoplasmic reticulum membrane. The enzyme 1-acyl-sn-glycerol-3-phosphate acyltransferase converts LPA into phosphatidic acid (1,2-diacyl-sn-glycerol 3-phosphate) by esterifying an acyl-group to the sn-2 position of the glycerol backbone. Next, magnesium-dependent phosphatidate phosphatase catalyzes the conversion of phosphatidic acid into diacylglycerol. Last, the enzyme diacylglycerol O-acyltransferase synthesizes triacylglycerol from diacylglycerol and a fatty acyl-CoA.

Proteins:
Diacylglycerol O-acyltransferase 1 (Dgat1, Q9Z2A7); Glycerol-3-phosphate acyltransferase 1, mitochondrial (Gpam, Q61586); Phosphatidate phosphatase LPIN1 (Lpin1, Q91ZP3); 1-acyl-sn-glycerol-3-phosphate acyltransferase beta (Agpat2, Q8K3K7); Glycerol-3-phosphate dehydrogenase [NAD(+)], cytoplasmic (Gpd1, P13707)

Metabolites:
Anteisoheneicosanoyl-CoA; Anteisotridecanoyl-CoA; Coenzyme A; DG(a-21:0/15:0/0:0); Dihydroxyacetone phosphate; Glycerol 3-phosphate; Hydrogen Ion; LPA(a-21:0/0:0); NAD; NADH; PA(a-21:0/15:0); Pentadecanoyl-CoA; Phosphate; TG(a-21:0/15:0/a-13:0); Water

Reactions and transport:
1. NADH + Dihydroxyacetone phosphate + Hydrogen Ion => NAD + Glycerol 3-phosphate; enzyme: Glycerol-3-phosphate dehydrogenase [NAD(+)], cytoplasmic (Gpd1)
2. Anteisoheneicosanoyl-CoA + Glycerol 3-phosphate => Coenzyme A + LPA(a-21:0/0:0); enzyme: Glycerol-3-phosphate acyltransferase 1, mitochondrial (Gpam)
3. Transport: LPA(a-21:0/0:0) [Mitochondrial Outer Membrane] => LPA(a-21:0/0:0) [Endoplasmic Reticulum Membrane]
4. Pentadecanoyl-CoA + LPA(a-21:0/0:0) => Coenzyme A + PA(a-21:0/15:0); enzyme: 1-acyl-sn-glycerol-3-phosphate acyltransferase beta (Agpat2)
5. Water + PA(a-21:0/15:0) => DG(a-21:0/15:0/0:0) + Phosphate; enzyme: Phosphatidate phosphatase LPIN1 (Lpin1)
6. DG(a-21:0/15:0/0:0) + Anteisotridecanoyl-CoA => Coenzyme A + TG(a-21:0/15:0/a-13:0); enzyme: Diacylglycerol O-acyltransferase 1 (Dgat1)

Linked pathways:
Glycolysis via Dihydroxyacetone phosphate

Pathway: De Novo Triacylglycerol Biosynthesis TG(a-21:0/15:0/a-13:0) (SMP0103125, PW104165)